Pathway: Streptomycin biosynthesis - Bradyrhizobium sp. CCGE-LA001
KEGG pathway brc00521
Organism: Bradyrhizobium sp. CCGE-LA001 (Prokaryotes > Bacteria > Alphaproteobacteria > Bradyrhizobium)
Genes are placed on KEGG's reference pathway by orthology. The organism may not use every step.
Class: Metabolism > Biosynthesis of other secondary metabolites

Streptomycin is an aminocyclitol-aminoglycoside antibiotic produced by Streptomyces griseus. Streptomycin consists of aminocyclitol (streptidine), 6-deoxyhexose (streptose), and N-methyl-L-glucosamine moieties, which are formed by independent biosynthetic pathways. All of the moieties are derived from D-glucose. The streptidine moiety is synthesized via myo-inositol, which is then oxidized at C-1 and transaminated to give scyllo-inosamine. After phosphorylation, the compound is transamidinated by arginine. The same procedure is repeated at the C-3 position. The streptose moiety is made from D-glucose via a dTDP-glucose pathway. The exact biosynthetic route for the N-methyl-L-glucosamine moiety is unknown, though the biosynthetic gene cluster have been proposed.

dTDP-L-Rha biosynthesis, Glc-1P => dTDP-L-Rha (module M00793, complete in this genome):
1) D-Glucose 1-phosphate => dTDP-glucose. dTTP + D-Glucose 1-phosphate <=> Diphosphate + dTDP-glucose (R02328, EC 2.7.7.24). Catalysed by glucose-1-phosphate thymidylyltransferase: BCCGELA001_10965, BCCGELA001_15190.
2) dTDP-glucose => dTDP-4-oxo-6-deoxy-D-glucose. dTDP-glucose <=> dTDP-4-oxo-6-deoxy-D-glucose + H2O (R06513, EC 4.2.1.46). Catalysed by dTDP-glucose 4,6-dehydratase: BCCGELA001_10955.
3) dTDP-4-oxo-6-deoxy-D-glucose <=> dTDP-4-dehydro-beta-L-rhamnose (R06514, EC 5.1.3.13). Catalysed by dTDP-4-dehydrorhamnose 3,5-epimerase: BCCGELA001_11165, BCCGELA001_10950.
4) dTDP-4-dehydro-beta-L-rhamnose => dTDP-L-rhamnose. dTDP-L-rhamnose + NADP+ <=> dTDP-4-dehydro-beta-L-rhamnose + NADPH + H+ (R02777, EC 1.1.1.133). Catalysed by dTDP-4-dehydrorhamnose reductase: BCCGELA001_10960.

Further reactions:
  D-Glucose 1-phosphate <=> D-Glucose 6-phosphate (R08639, EC 5.4.2.2). Catalysed by phosphoglucomutase: BCCGELA001_27940; phosphomannomutase / phosphoglucomutase: BCCGELA001_03690.
  D-Glucose 6-phosphate <=> 1D-myo-Inositol 3-phosphate (R07324, EC 5.5.1.4). Catalysed by myo-inositol-1-phosphate synthase: BCCGELA001_15205.
  1D-myo-Inositol 3-phosphate => myo-Inositol. 1D-myo-Inositol 3-phosphate + H2O <=> myo-Inositol + Orthophosphate (R01187, EC 3.1.3.25). Catalysed by myo-inositol-1(or 4)-monophosphatase: BCCGELA001_06275, BCCGELA001_32340.
  D-Glucose => D-Glucose 6-phosphate. ATP + D-Glucose <=> ADP + D-Glucose 6-phosphate (R00299, EC 2.7.1.2). Catalysed by glucokinase: BCCGELA001_19490.

Compounds on the reference map, across all species:
D-Glucose; D-Glucose 6-phosphate; D-Glucose 1-phosphate; myo-Inositol; Streptomycin; dTDP-4-dehydro-beta-L-rhamnose; 2,4,6/3,5-Pentahydroxycyclohexanone; dTDP-glucose; Streptidine 6-phosphate; Streptomycin 6-phosphate; 1-Amino-1-deoxy-scyllo-inositol; Dihydrostreptomycin 6-phosphate; 1-Amino-1-deoxy-scyllo-inositol 4-phosphate; 1-Guanidino-1-deoxy-scyllo-inositol 4-phosphate; 1D-1-Guanidino-3-amino-1,3-dideoxy-scyllo-inositol; dTDP-L-rhamnose; dTDP-L-dihydrostreptose; 1D-myo-Inositol 3-phosphate; 1-Guanidino-1-deoxy-scyllo-inositol; 1D-1-Guanidino-1-deoxy-3-dehydro-scyllo-inositol; O-(1->4)-alpha-L-Dihydrostreptosyl-streptidine 6-phosphate; NDP-N-methyl-L-glucosamine; N1-Amidinostreptamine 6-phosphate; dTDP-4-oxo-6-deoxy-D-glucose

Modules complete in this genome:
  dTDP-L-Rha biosynthesis, Glc-1P => dTDP-L-Rha (M00793)

Related pathways:
  Polyketide sugar unit biosynthesis
